# De Novo Triacylglycerol Biosynthesis TG(20:0/15:0/17:0) (SMP0104587, PW105628)

Organism: Rattus norvegicus
Category: Metabolite Pathway / Metabolic

## Steps
1. NADH + Dihydroxyacetone phosphate + Hydrogen Ion => NAD + Glycerol 3-phosphate; enzyme: Glycerol-3-phosphate dehydrogenase [NAD(+)], cytoplasmic (Gpd1l)
2. Eicosanoyl-CoA + Glycerol 3-phosphate => Coenzyme A + LPA(20:0/0:0); enzyme: Glycerol-3-phosphate acyltransferase 2, mitochondrial (Gpat2)
3. Transport: LPA(20:0/0:0) [Mitochondrial Outer Membrane] => LPA(20:0/0:0) [Endoplasmic Reticulum Membrane]
4. LPA(20:0/0:0) + Pentadecanoyl-CoA => Coenzyme A + PA(20:0/15:0); enzyme: 1-acylglycerol-3-phosphate O-acyltransferase 1
5. Water + PA(20:0/15:0) => DG(20:0/15:0/0:0) + Phosphate; enzyme: Lipin 2
6. Heptadecanoyl-CoA + DG(20:0/15:0/0:0) => Coenzyme A + TG(20:0/15:0/17:0); enzyme: Diacylglycerol O-acyltransferase (Dgat1)

## Linked pathways
Glycolysis via Dihydroxyacetone phosphate

## Proteins
Glycerol-3-phosphate dehydrogenase [NAD(+)] (Gpd1l, D3ZAP9); Glycerol-3-phosphate acyltransferase 2, mitochondrial (Gpat2, D3ZI76); 1-acylglycerol-3-phosphate O-acyltransferase 1; Lipin 2; Diacylglycerol O-acyltransferase 1 (Dgat1, Q9ERM3)

## Metabolites
Coenzyme A; DG(20:0/15:0/0:0); Dihydroxyacetone phosphate; Eicosanoyl-CoA; Glycerol 3-phosphate; Heptadecanoyl-CoA; Hydrogen Ion; LPA(20:0/0:0); NAD; NADH; PA(20:0/15:0); Pentadecanoyl-CoA; Phosphate; TG(20:0/15:0/17:0); Water

## Description
A triglyceride (TG, triacylglycerol, TAG, or triacylglyceride) is an ester derived from glycerol and three fatty acids. Triglycerides are the main constituents of body fat in humans and other animals, as well as vegetable fat. They are also present in the blood to enable the bidirectional transference of adipose fat and blood glucose from the liver, and are a major component of human skin oils (Wikipedia). De novo biosynthesis of triglycerides is also known as the phosphatidic acid pathway, and it is mainly associated with the liver and adipose tissue. All membrane-localized enzymes are coloured dark green in the image. First, dihydroxyacetone phosphate (or glycerone phosphate) from glycolysis is used by the cytosolic enzyme glycerol-3-phosphate dehydrogenase [NAD(+)] to synthesize sn-glycerol 3-phosphate. Second, the mitochondrial outer membrane enzyme glycerol-3-phosphate acyltransferase esterifies an acyl-group to the sn-1 position of sn-glycerol 3-phosphate to form 1-acyl-sn-glycerol 3-phosphate (lysophosphatidic acid or LPA). The next three steps are localized to the endoplasmic reticulum membrane. The enzyme 1-acyl-sn-glycerol-3-phosphate acyltransferase converts LPA into phosphatidic acid (1,2-diacyl-sn-glycerol 3-phosphate) by esterifying an acyl-group to the sn-2 position of the glycerol backbone. Next, magnesium-dependent phosphatidate phosphatase catalyzes the conversion of phosphatidic acid into diacylglycerol. Last, the enzyme diacylglycerol O-acyltransferase synthesizes triacylglycerol from diacylglycerol and a fatty acyl-CoA.

## References
PMID 15057822, PMID 22673903